One subsystem of Path2Models BMID000000141355, a genome-scale metabolic model of Helicobacter mustelae (strain ATCC 43772 / LMG 18044 / NCTC 12198 / 12198): 19 reactions and 26 genes.
The model assigns no subsystems; reactions are grouped by the KEGG pathway of their KEGG reaction, so a group may be only a fragment of its pathway. Arrows are two-way because the pipeline did not curate directions.

1. D-fructose-1,6-bisphosphate D-glyceraldehyde-3-phosphate-lyase (glycerone-phosphate-forming), EC 4.1.2.13
   D-fructofuranose 1,6-bisphosphate(4-) ⇌ D-glyceraldehyde 3-phosphate + glycerone phosphate  (intracellular)
   Genes: HMU10110 or MetaCyc_GJBK_1038_MONOMER

2. 2-dehydro-3-deoxy-D-gluconate-6-phosphate D-glyceraldehyde-3-phosphate-lyase, EC 4.1.2.-, 4.1.2.14
   pyruvate + D-glyceraldehyde 3-phosphate ⇌ 2-dehydro-3-deoxy-6-phosphonato-D-gluconate(3-)  (intracellular)
   Genes: HMU04940 or MetaCyc_GJBK_519_MONOMER

3. 6-Phospho-D-gluconate hydro-lyase(2-dehydro-3-deoxy-6-phospho-D-gluconate-forming), EC 4.2.1.12
   H2O + 2-dehydro-3-deoxy-6-phosphonato-D-gluconate(3-) ⇌ 6-phosphonatooxy-D-gluconate  (intracellular)
   Genes: HMU04950 or MetaCyc_GJBK_520_MONOMER

4. 6-Phospho-D-glucono-1,5-lactone lactonohydrolase, EC 3.1.1.31
   H2O + 6-O-phosphono-D-glucono-1,5-lactone ⇌ H(+) + 6-phosphonatooxy-D-gluconate  (intracellular)
   Genes: HMU04970 or MetaCyc_GJBK_522_MONOMER

5. 6-phospho-D-gluconate:NADP+ 2-oxidoreductase (decarboxylating), EC 1.1.1.-, 1.1.1.44
   CO(2) + D-ribulose 5-phosphate(2-) + NADPH ⇌ 6-phosphonatooxy-D-gluconate + NADP(+)  (intracellular)

6. D-glucose-6-phosphate:NADP+ 1-oxidoreductase, EC 1.1.1.49
   H(+) + 6-O-phosphono-D-glucono-1,5-lactone + NADPH ⇌ NADP(+) + beta-D-glucose 6-phosphate(2-)  (intracellular)
   Genes: HMU04960 or MetaCyc_GJBK_521_MONOMER

7. alpha-D-Glucose 6-phosphate ketol-isomerase, EC 5.1.3.15, 5.3.1.9
   alpha-D-glucose 6-phosphate(2-) ⇌ beta-D-glucose 6-phosphate(2-)  (intracellular)
   Genes: HMU04990

8. D-glyceraldehyde 3-phosphate:NADP+ oxidoreductase, EC 1.2.1.9
   H2O + NADP(+) + D-glyceraldehyde 3-phosphate ⇌ 2 H(+) + 3-phospho-D-glycerate + NADPH  (intracellular)
   Genes: MetaCyc_GJBK_760_MONOMER

9. Sedoheptulose-7-phosphate:D-glyceraldehyde-3-phosphate glycolaldehyde transferase, EC 2.2.1.1
   sedoheptulose 7-phosphate(2-) + D-glyceraldehyde 3-phosphate ⇌ D-xylulose 5-phosphate(2-) + D-ribose 5-phosphate  (intracellular)
   Genes: HMU05700 or MetaCyc_GJBK_596_MONOMER

10. ATP:D-ribose-5-phosphate diphosphotransferase, EC 2.7.6.1
   H(+) + AMP + 5-phosphoribosyl diphosphate ⇌ ATP + D-ribose 5-phosphate  (intracellular)
   Genes: HMU02070 or MetaCyc_GJBK_217_MONOMER

11. D-ribose-5-phosphate aldose-ketose-isomerase, EC 5.3.1.20, 5.3.1.6
   D-ribulose 5-phosphate(2-) ⇌ D-ribose 5-phosphate  (intracellular)
   Genes: HMU06480 or MetaCyc_GJBK_671_MONOMER

12. D-Ribose 1,5-phosphomutase, EC 5.4.2.2, 5.4.2.7
   alpha-D-ribose 1-phosphate(2-) ⇌ D-ribose 5-phosphate  (intracellular)
   Genes: HMU13960

13. D-Ribulose-5-phosphate 3-epimerase, EC 5.1.3.1
   D-xylulose 5-phosphate(2-) ⇌ D-ribulose 5-phosphate(2-)  (intracellular)
   Genes: HMU00300 or MetaCyc_GJBK_28_MONOMER

14. D-Fructose 6-phosphate:D-glyceraldehyde-3-phosphate glycolaldehyde transferase, EC 2.2.1.1
   D-xylulose 5-phosphate(2-) + D-erythrose 4-phosphate(2-) ⇌ D-glyceraldehyde 3-phosphate + beta-D-fructofuranose 6-phosphate(2-)  (intracellular)
   Genes: HMU05700 or MetaCyc_GJBK_596_MONOMER

15. sedoheptulose-7-phosphate:D-glyceraldehyde-3-phosphate glyceronetransferase, EC 2.2.1.2
   D-erythrose 4-phosphate(2-) + beta-D-fructofuranose 6-phosphate(2-) ⇌ sedoheptulose 7-phosphate(2-) + D-glyceraldehyde 3-phosphate  (intracellular)
   Genes: HMU04230 or MetaCyc_GJBK_443_MONOMER

16. D-Fructose-1,6-bisphosphate 1-phosphohydrolase, EC 3.1.3.11
   H2O + D-fructofuranose 1,6-bisphosphate(4-) ⇌ beta-D-fructofuranose 6-phosphate(2-) + phosphate  (intracellular)
   Genes: HMU00290 or MetaCyc_GJBK_27_MONOMER

17. alpha-D-Glucose 6-phosphate ketol-isomerase, EC 5.3.1.9
   beta-D-fructofuranose 6-phosphate(2-) ⇌ alpha-D-glucose 6-phosphate(2-)  (intracellular)
   Genes: HMU04990 or MetaCyc_GJBK_524_MONOMER

18. ATP:D-fructose-6-phosphate 1-phosphotransferase, EC 2.7.1.11
   H(+) + D-fructofuranose 1,6-bisphosphate(4-) + ADP ⇌ ATP + beta-D-fructofuranose 6-phosphate(2-)  (intracellular)
   Genes: HMU00290

19. ADP:D-fructose-6-phosphate 1-phosphotransferase, EC 2.7.1.146
   H(+) + AMP + D-fructofuranose 1,6-bisphosphate(4-) ⇌ ADP + beta-D-fructofuranose 6-phosphate(2-)  (intracellular)
   Genes: HMU00290

Subsystem: Pentose phosphate pathway